Starch and sucrose metabolism - Achromobacter sp. JD417
KEGG pathway achj00500
Organism: Achromobacter sp. JD417 (Prokaryotes > Bacteria > Betaproteobacteria > Achromobacter)
Projected from a reference pathway through KEGG orthologs, so not all of it need apply to this organism.
Only part of this genome's gene assignments is listed here.
Class: Metabolism > Carbohydrate metabolism

Trehalose biosynthesis, D-glucose-1P => trehalose (module M00565, partly present)
1) D-Glucose 1-phosphate => ADP-glucose. Reaction R00948.
2) ADP-glucose => Amylose. ADP-glucose + Amylose <=> ADP + Amylose (R02421, EC 2.4.1.21). Catalysed by starch synthase: glgA (LN047_13425).
3) Amylose <=> Starch (R02110, EC 2.4.1.18). Catalysed by 1,4-alpha-glucan branching enzyme: glgB (LN047_13410).
4) Starch => Maltodextrin. Starch + n H2O <=> (n+1) Maltodextrin (R11261, EC 3.2.1.68). Catalysed by isoamylase: glgX (LN047_13405).
5) Maltodextrin <=> 1-alpha-D-[(1->4)-alpha-D-Glucosyl](n-1)-alpha-D-glucopyranoside (R01824, EC 5.4.99.15). Catalysed by (1->4)-alpha-D-glucan 1-alpha-D-glucosylmutase: treY (LN047_13390).
6) 1-alpha-D-[(1->4)-alpha-D-Glucosyl](n-1)-alpha-D-glucopyranoside => alpha,alpha-Trehalose. 1-alpha-D-[(1->4)-alpha-D-Glucosyl](n-1)-alpha-D-glucopyranoside + H2O <=> alpha,alpha-Trehalose + Maltodextrin (R11256, EC 3.2.1.141). Catalysed by maltooligosyltrehalose trehalohydrolase: treZ (LN047_13400).

Further reactions
- D-Glucose 1-phosphate => UDP-glucose. UTP + D-Glucose 1-phosphate <=> Diphosphate + UDP-glucose (R00289, EC 2.7.7.9). Catalysed by UTP--glucose-1-phosphate uridylyltransferase: galU (LN047_05110), galU (LN047_18945).
- Starch => D-Glucose 1-phosphate. Starch + Orthophosphate <=> Amylose + D-Glucose 1-phosphate (R02111, EC 2.4.1.1). Catalysed by 4-alpha-glucanotransferase: malQ (LN047_13395).
- D-Glucose 1-phosphate <=> D-Glucose 6-phosphate (R08639, EC 5.4.2.2). Catalysed by phosphomannomutase / phosphoglucomutase: LN047_24445.
- D-Glucose 1-phosphate => CDP-glucose. CTP + D-Glucose 1-phosphate <=> Diphosphate + CDP-glucose (R00956, EC 2.7.7.33). Catalysed by glucose-1-phosphate cytidylyltransferase: rfbF (LN047_11040).
- D-Glucose 6-phosphate <=> D-Fructose 6-phosphate (R00771, EC 5.3.1.9). Catalysed by glucose-6-phosphate isomerase: pgi (LN047_18155), pgi (LN047_24450).
- Starch <=> Dextrin + Maltose (R02112, EC 3.2.1.1). Catalysed by maltose alpha-D-glucosyltransferase / alpha-amylase: treS (LN047_13415).
- Maltose <=> alpha,alpha-Trehalose (R01557, EC 5.4.99.16). Catalysed by maltose alpha-D-glucosyltransferase / alpha-amylase: treS.
- Maltose => D-Glucose + Amylose. Amylose + n D-Glucose <=> n Maltose (R05196, EC 2.4.1.25). Catalysed by 4-alpha-glucanotransferase: malQ.
- Maltodextrin => Maltose. Maltodextrin + H2O <=> Maltose (R11262, EC 3.2.1.1). Catalysed by maltose alpha-D-glucosyltransferase / alpha-amylase: treS.
